One subsystem of SRR9220662.asm1 (Gibbons-Lab/2021_microbiome_course_data), a genome-scale metabolic model of an organism or community that the file does not name: 3 reactions and 1 gene.
The model file names no subsystems; reactions are grouped by the subsystem or pathway that their identifiers have in BiGG, VMH, KEGG or MetaCyc, so a group may be only a fragment of its pathway.

reaction | equation | compartment | EC | gene rule | PMID
2 aminoethylphosphonate pyruvate transaminase | 2-Aminoethylphosphonate + Pyruvate <=> L-Alanine + Phosphonoacetaldehyde + H+ | cytosol | - | - | -
Phosphonoaldehyde dehydrogenase   NADH | Nicotinamide adenine dinucleotide - reduced + O2 + Phosphonoacetaldehyde <=> H2O + Nicotinamide adenine dinucleotide + Phosphonoacetate | cytosol | - | - | -
Phosphonoacetate hydrolase | H2O + Phosphonoacetate => Acetate + Phosphate | cytosol | - | k141_185_96 | -

Subsystem: Phosphonate and phosphinate metabolism